Fatty acid synthesis in Enterococcus faecalis ERV65
Subsystem of AGORA2 Enterococcus faecalis ERV65, a genome-scale metabolic model of Enterococcus faecalis ERV65, version 2.01. It holds 117 reactions and 7 genes.

reaction | equation | compartment | EC | gene rule | PMID
2-methylpropionyl-ACPmalonyl-[acyl-carrier-protein] C-acyltransferase (decarboxylating) | 2-methylpropionyl-ACP,isobutyryl-ACP + H+ + Malonyl-[acyl-carrier protein] → 4-methyl-3-oxo-pentanoyl-ACP + acyl carrier protein + CO2 | cytosol | 2.3.1.41 | (HMPREF1337_RS09100 or HMPREF1337_RS15125) and HMPREF1337_RS09125 | -
4-methyl-3-oxo-pentanoyl-ACPNADP+ oxidoreductase | 4-methyl-3-oxo-pentanoyl-ACP + H+ + NADPH ⇌ 4-methyl-3-hydroxy-pentanoyl-ACP + NADP+ | cytosol | 1.1.1.100 | HMPREF1337_RS09105 | -
3-methylbutanoyl-ACPmalonyl-[acyl-carrier-protein] C-acyltransferase (decarboxylating) | 3-methylbutanoyl-ACP,isovaleryl-ACP + H+ + Malonyl-[acyl-carrier protein] → 5-methyl-3-oxo-hexanoyl-ACP + acyl carrier protein + CO2 | cytosol | 2.3.1.41 | (HMPREF1337_RS09100 or HMPREF1337_RS15125) and HMPREF1337_RS09125 | -
5-methyl-3-oxo-hexanoyl-ACPNADP+ oxidoreductase | 5-methyl-3-oxo-hexanoyl-ACP + H+ + NADPH ⇌ 5-methyl-3-hydroxy-hexanoyl-ACP + NADP+ | cytosol | 1.1.1.100 | HMPREF1337_RS09105 | -
5-methyl-3-hydroxy-hexanoyl-ACP hydro-lyase | 5-methyl-3-hydroxy-hexanoyl-ACP → 5-methyl-trans-hex-2-enoyl-ACP + H2O | cytosol | 4.2.1.59 | - | -
5-methyl-trans-hex-2-enoyl-ACPNAD+ oxidoreductase (A-specific) | 5-methyl-trans-hex-2-enoyl-ACP + H+ + NADH → 5-methyl-hexanoyl-ACP + NAD+ | cytosol | 1.3.1.9 | HMPREF1337_RS15130 | -
5-methyl-hexanoyl-ACPmalonyl-[acyl-carrier-protein] C-acyltransferase (decarboxylating) | 5-methyl-hexanoyl-ACP + H+ + Malonyl-[acyl-carrier protein] → 7-methyl-3-oxo-octanoyl-ACP + acyl carrier protein + CO2 | cytosol | 2.3.1.41 | (HMPREF1337_RS09100 or HMPREF1337_RS15125) and HMPREF1337_RS09125 | -
7-methyl-3-oxo-octanoyl-ACPNADP+ oxidoreductase | 7-methyl-3-oxo-octanoyl-ACP + H+ + NADPH ⇌ 7-methyl-3-hydroxy-octanoyl-ACP + NADP+ | cytosol | 1.1.1.100 | HMPREF1337_RS09105 | -
7-methyl-3-hydroxy-octanoyl-ACP hydro-lyase | 7-methyl-3-hydroxy-octanoyl-ACP → 7-methyl-trans-oct-2-enoyl-ACP + H2O | cytosol | 4.2.1.59 | - | -
7-methyl-trans-oct-2-enoyl-ACPNAD+ oxidoreductase (A-specific) | 7-methyl-trans-oct-2-enoyl-ACP + H+ + NADH → 7-methyl-octanoyl-ACP + NAD+ | cytosol | 1.3.1.9 | HMPREF1337_RS15130 | -
7-methyl-octanoyl-ACPmalonyl-[acyl-carrier-protein] C-acyltransferase (decarboxylating) | 7-methyl-octanoyl-ACP + H+ + Malonyl-[acyl-carrier protein] → 9-methyl-3-oxo-decanoyl-ACP + acyl carrier protein + CO2 | cytosol | 2.3.1.41 | HMPREF1337_RS09125 and (HMPREF1337_RS15125 or HMPREF1337_RS09100) | -
9-methyl-3-oxo-decanoyl-ACPNADP+ oxidoreductase | 9-methyl-3-oxo-decanoyl-ACP + H+ + NADPH ⇌ 9-methyl-3-hydroxy-decanoyl-ACP + NADP+ | cytosol | 1.1.1.100 | HMPREF1337_RS09105 | -
9-methyl-3-hydroxy-decanoyl-ACP hydro-lyase | 9-methyl-3-hydroxy-decanoyl-ACP → 9-methyl-trans-dec-2-enoyl-ACP + H2O | cytosol | 4.2.1.59 | - | -
9-methyl-trans-dec-2-enoyl-ACPNAD+ oxidoreductase (A-specific) | 9-methyl-trans-dec-2-enoyl-ACP + H+ + NADH → 9-methyl-decanoyl-ACP + NAD+ | cytosol | 1.3.1.9 | HMPREF1337_RS15130 | -
9-methyl-decanoyl-ACPmalonyl-[acyl-carrier-protein] C-acyltransferase (decarboxylating) | 9-methyl-decanoyl-ACP + H+ + Malonyl-[acyl-carrier protein] → 11-methyl-3-oxo-dodecanoyl-ACP + acyl carrier protein + CO2 | cytosol | 2.3.1.41 | (HMPREF1337_RS09100 or HMPREF1337_RS15125) and HMPREF1337_RS09125 | -
11-methyl-3-oxo-dodecanoyl-ACPNADP+ oxidoreductase | 11-methyl-3-oxo-dodecanoyl-ACP + H+ + NADPH ⇌ 11-methyl-3-hydroxy-dodecanoyl-ACP + NADP+ | cytosol | 1.1.1.100 | HMPREF1337_RS09105 | -
11-methyl-3-hydroxy-dodecanoyl-ACP hydro-lyase | 11-methyl-3-hydroxy-dodecanoyl-ACP → 11-methyl-trans-dodec-2-enoyl-ACP + H2O | cytosol | 4.2.1.59 | - | -
11-methyl-trans-dodec-2-enoyl-ACPNAD+ oxidoreductase (A-specific) | 11-methyl-trans-dodec-2-enoyl-ACP + H+ + NADH → 11-methyl-dodecanoyl-ACP + NAD+ | cytosol | 1.3.1.9 | HMPREF1337_RS15130 | -
11-methyl-dodecanoyl-ACPmalonyl-[acyl-carrier-protein] C-acyltransferase (decarboxylating) | 11-methyl-dodecanoyl-ACP + H+ + Malonyl-[acyl-carrier protein] → 13-methyl-3-oxo-tetra-decanoyl-ACP + acyl carrier protein + CO2 | cytosol | 2.3.1.41 | HMPREF1337_RS09125 and (HMPREF1337_RS15125 or HMPREF1337_RS09100) | -
13-methyl-3-oxo-tetra-decanoyl-ACPNADP+ oxidoreductase | 13-methyl-3-oxo-tetra-decanoyl-ACP + H+ + NADPH ⇌ 13-methyl-3-hydroxy-tetra-decanoyl-ACP + NADP+ | cytosol | 1.1.1.100 | HMPREF1337_RS09105 | -
13-methyl-3-hydroxy-tetra-decanoyl-ACP hydro-lyase | 13-methyl-3-hydroxy-tetra-decanoyl-ACP → 13-methyl-trans-tetra-dec-2-enoyl-ACP + H2O | cytosol | 4.2.1.59 | - | -
13-methyl-trans-tetra-dec-2-enoyl-ACPNAD+ oxidoreductase (A-specific) | 13-methyl-trans-tetra-dec-2-enoyl-ACP + H+ + NADH → 13-methyl-tetra-decanoyl-ACP + NAD+ | cytosol | 1.3.1.9 | HMPREF1337_RS15130 | -
13-methyl-tetra-decanoyl-ACPmalonyl-[acyl-carrier-protein] C-acyltransferase (decarboxylating) | 13-methyl-tetra-decanoyl-ACP + H+ + Malonyl-[acyl-carrier protein] → 15-methyl-3-oxo-hexa-decanoyl-ACP + acyl carrier protein + CO2 | cytosol | 2.3.1.41 | (HMPREF1337_RS09100 or HMPREF1337_RS15125) and HMPREF1337_RS09125 | -
15-methyl-3-oxo-hexa-decanoyl-ACPNADP+ oxidoreductase | 15-methyl-3-oxo-hexa-decanoyl-ACP + H+ + NADPH ⇌ 15-methyl-3-hydroxy-hexa-decanoyl-ACP + NADP+ | cytosol | 1.1.1.100 | HMPREF1337_RS09105 | -
15-methyl-3-hydroxy-hexa-decanoyl-ACP hydro-lyase | 15-methyl-3-hydroxy-hexa-decanoyl-ACP → 15-methyl-trans-hexa-dec-2-enoyl-ACP + H2O | cytosol | 4.2.1.59 | - | -
15-methyl-trans-hexa-dec-2-enoyl-ACPNAD+ oxidoreductase (A-specific) | 15-methyl-trans-hexa-dec-2-enoyl-ACP + H+ + NADH → 15-methyl-hexa-decanoyl-ACP + NAD+ | cytosol | 1.3.1.9 | HMPREF1337_RS15130 | -
4-methyl-3-oxo-hexanoyl-ACPmalonyl-[acyl-carrier-protein] C-acyltransferase (decarboxylating) | 2-methylbutanoyl-ACP,2-methylbutyryl-ACP + H+ + Malonyl-[acyl-carrier protein] → 4-methyl-3-oxo-hexanoyl-ACP + acyl carrier protein + CO2 | cytosol | 2.3.1.41 | HMPREF1337_RS09125 and (HMPREF1337_RS15125 or HMPREF1337_RS09100) | -
4-methyl-3-oxo-hexanoyl-ACPNADP+ oxidoreductase | 4-methyl-3-oxo-hexanoyl-ACP + H+ + NADPH ⇌ 4-methyl-3-hydroxy-hexanoyl-ACP + NADP+ | cytosol | 1.1.1.100 | HMPREF1337_RS09105 | -
4-methyl-3-hydroxy-hexanoyl-ACP hydro-lyase | 4-methyl-3-hydroxy-hexanoyl-ACP → 4-methyl-trans-hex-2-enoyl-ACP + H2O | cytosol | 4.2.1.59 | - | -
4-methyl-trans-hex-2-enoyl-ACPNAD+ oxidoreductase (A-specific) | 4-methyl-trans-hex-2-enoyl-ACP + H+ + NADH → 4-methyl-hexanoyl-ACP + NAD+ | cytosol | 1.3.1.9 | HMPREF1337_RS15130 | -
4-methyl-hexanoyl-ACPmalonyl-[acyl-carrier-protein] C-acyltransferase (decarboxylating) | 4-methyl-hexanoyl-ACP + H+ + Malonyl-[acyl-carrier protein] → 6-methyl-3-oxo-octanoyl-ACP + acyl carrier protein + CO2 | cytosol | 2.3.1.41 | HMPREF1337_RS09125 and (HMPREF1337_RS15125 or HMPREF1337_RS09100) | -
6-methyl-3-oxo-octanoyl-ACPNADP+ oxidoreductase | 6-methyl-3-oxo-octanoyl-ACP + H+ + NADPH ⇌ 6-methyl-3-hydroxy-octanoyl-ACP + NADP+ | cytosol | 1.1.1.100 | HMPREF1337_RS09105 | -
6-methyl-3-hydroxy-octanoyl-ACP hydro-lyase | 6-methyl-3-hydroxy-octanoyl-ACP → 6-methyl-trans-oct-2-enoyl-ACP + H2O | cytosol | 4.2.1.59 | - | -
6-methyl-trans-oct-2-enoyl-ACPNAD+ oxidoreductase (A-specific) | 6-methyl-trans-oct-2-enoyl-ACP + H+ + NADH → 6-methyl-octanoyl-ACP + NAD+ | cytosol | 1.3.1.9 | HMPREF1337_RS15130 | -
6-methyl-octanoyl-ACPmalonyl-[acyl-carrier-protein] C-acyltransferase (decarboxylating) | 6-methyl-octanoyl-ACP + H+ + Malonyl-[acyl-carrier protein] → 8-methyl-3-oxo-decanoyl-ACP + acyl carrier protein + CO2 | cytosol | 2.3.1.41 | (HMPREF1337_RS09100 or HMPREF1337_RS15125) and HMPREF1337_RS09125 | -
8-methyl-3-oxo-decanoyl-ACPNADP+ oxidoreductase | 8-methyl-3-oxo-decanoyl-ACP + H+ + NADPH ⇌ 8-methyl-3-hydroxy-decanoyl-ACP + NADP+ | cytosol | 1.1.1.100 | HMPREF1337_RS09105 | -
8-methyl-3-hydroxy-decanoyl-ACP hydro-lyase | 8-methyl-3-hydroxy-decanoyl-ACP → 8-methyl-trans-dec-2-enoyl-ACP + H2O | cytosol | 4.2.1.59 | - | -
8-methyl-trans-dec-2-enoyl-ACPNAD+ oxidoreductase (A-specific) | 8-methyl-trans-dec-2-enoyl-ACP + H+ + NADH → 8-methyl-decanoyl-ACP + NAD+ | cytosol | 1.3.1.9 | HMPREF1337_RS15130 | -
8-methyl-decanoyl-ACPmalonyl-[acyl-carrier-protein] C-acyltransferase (decarboxylating) | 8-methyl-decanoyl-ACP + H+ + Malonyl-[acyl-carrier protein] → 10-methyl-3-oxo-dodecanoyl-ACP + acyl carrier protein + CO2 | cytosol | 2.3.1.41 | (HMPREF1337_RS15125 or HMPREF1337_RS09100) and HMPREF1337_RS09125 | -
10-methyl-3-oxo-dodecanoyl-ACPNADP+ oxidoreductase | 10-methyl-3-oxo-dodecanoyl-ACP + H+ + NADPH ⇌ 10-methyl-3-hydroxy-dodecanoyl-ACP + NADP+ | cytosol | 1.1.1.100 | HMPREF1337_RS09105 | -
10-methyl-3-hydroxy-dodecanoyl-ACP hydro-lyase | 10-methyl-3-hydroxy-dodecanoyl-ACP → 10-methyl-trans-dodec-2-enoyl-ACP + H2O | cytosol | 4.2.1.59 | - | -
10-methyl-trans-dodec-2-enoyl-ACPNAD+ oxidoreductase (A-specific) | 10-methyl-trans-dodec-2-enoyl-ACP + H+ + NADH → 10-methyl-dodecanoyl-ACP + NAD+ | cytosol | 1.3.1.9 | HMPREF1337_RS15130 | -
10-methyl-dodecanoyl-ACPmalonyl-[acyl-carrier-protein] C-acyltransferase (decarboxylating) | 10-methyl-dodecanoyl-ACP + H+ + Malonyl-[acyl-carrier protein] → 12-methyl-3-oxo-tetra-decanoyl-ACP + acyl carrier protein + CO2 | cytosol | 2.3.1.41 | HMPREF1337_RS09125 and (HMPREF1337_RS09100 or HMPREF1337_RS15125) | -
12-methyl-3-oxo-tetra-decanoyl-ACPNADP+ oxidoreductase | 12-methyl-3-oxo-tetra-decanoyl-ACP + H+ + NADPH ⇌ 12-methyl-3-hydroxy-tetra-decanoyl-ACP + NADP+ | cytosol | 1.1.1.100 | HMPREF1337_RS09105 | -
12-methyl-3-hydroxy-tetra-decanoyl-ACP hydro-lyase | 12-methyl-3-hydroxy-tetra-decanoyl-ACP → 12-methyl-trans-tetra-dec-2-enoyl-ACP + H2O | cytosol | 4.2.1.59 | - | -
12-methyl-trans-tetra-dec-2-enoyl-ACPNAD+ oxidoreductase (A-specific) | 12-methyl-trans-tetra-dec-2-enoyl-ACP + H+ + NADH → 12-methyl-tetra-decanoyl-ACP + NAD+ | cytosol | 1.3.1.9 | HMPREF1337_RS15130 | -
12-methyl-tetra-decanoyl-ACPmalonyl-[acyl-carrier-protein] C-acyltransferase (decarboxylating) | 12-methyl-tetra-decanoyl-ACP + H+ + Malonyl-[acyl-carrier protein] → 14-methyl-3-oxo-hexa-decanoyl-ACP + acyl carrier protein + CO2 | cytosol | 2.3.1.41 | (HMPREF1337_RS09100 or HMPREF1337_RS15125) and HMPREF1337_RS09125 | -
14-methyl-3-oxo-hexa-decanoyl-ACPNADP+ oxidoreductase | 14-methyl-3-oxo-hexa-decanoyl-ACP + H+ + NADPH ⇌ 14-methyl-3-hydroxy-hexa-decanoyl-ACP + NADP+ | cytosol | 1.1.1.100 | HMPREF1337_RS09105 | -
14-methyl-3-hydroxy-hexa-decanoyl-ACP hydro-lyase | 14-methyl-3-hydroxy-hexa-decanoyl-ACP → 14-methyl-trans-hexa-dec-2-enoyl-ACP + H2O | cytosol | 4.2.1.59 | - | -
14-methyl-trans-hexa-dec-2-enoyl-ACPNAD+ oxidoreductase (A-specific) | 14-methyl-trans-hexa-dec-2-enoyl-ACP + H+ + NADH → 14-methyl-hexa-decanoyl-ACP + NAD+ | cytosol | 1.3.1.9 | HMPREF1337_RS15130 | -
10-methyl-trans-undec-2-enoyl-ACPNAD+ oxidoreductase (A-specific) | 10-methyl-trans-undec-2-enoyl-ACP + H+ + NADH → 10-methyl-undecanoyl-ACP + NAD+ | cytosol | 1.3.1.9 | HMPREF1337_RS15130 | -
10-methyl-undecanoyl-ACPmalonyl-[acyl-carrier-protein] C-acyltransferase (decarboxylating) | 10-methyl-undecanoyl-ACP + H+ + Malonyl-[acyl-carrier protein] → 12-methyl-3-oxo-tridecanoyl-ACP + acyl carrier protein + CO2 | cytosol | 2.3.1.41 | HMPREF1337_RS09125 and (HMPREF1337_RS15125 or HMPREF1337_RS09100) | -
12-methyl-3-oxo-tridecanoyl-ACPNADP+ oxidoreductase | 12-methyl-3-oxo-tridecanoyl-ACP + H+ + NADPH ⇌ 12-methyl-3-hydroxy-tridecanoyl-ACP + NADP+ | cytosol | 1.1.1.100 | HMPREF1337_RS09105 | -
12-methyl-trans-tridec-2-enoyl-ACPNAD+ oxidoreductase (A-specific) | 12-methyl-trans-tridec-2-enoyl-ACP + H+ + NADH → 12-methyl-tridecanoyl-ACP + NAD+ | cytosol | 1.3.1.9 | HMPREF1337_RS15130 | -
12-methyl-tridecanoyl-ACPmalonyl-[acyl-carrier-protein] C-acyltransferase (decarboxylating) | 12-methyl-tridecanoyl-ACP + H+ + Malonyl-[acyl-carrier protein] → 14-methyl-3-oxo-pentadecanoyl-ACP + acyl carrier protein + CO2 | cytosol | 2.3.1.41 | HMPREF1337_RS09125 and (HMPREF1337_RS09100 or HMPREF1337_RS15125) | -
14-methyl-3-oxo-pentadecanoyl-ACPNADP+ oxidoreductase | 14-methyl-3-oxo-pentadecanoyl-ACP + H+ + NADPH ⇌ 14-methyl-3-hydroxy-pentadecanoyl-ACP + NADP+ | cytosol | 1.1.1.100 | HMPREF1337_RS09105 | -
14-methyl-trans-pentadec-2-enoyl-ACPNAD+ oxidoreductase (A-specific) | 14-methyl-trans-pentadec-2-enoyl-ACP + H+ + NADH → 14-methyl-pentadecanoyl-ACP + NAD+ | cytosol | 1.3.1.9 | HMPREF1337_RS15130 | -
4-methyl-trans-pent-2-enoyl-ACPNAD+ oxidoreductase (A-specific) | 4-methyl-trans-pent-2-enoyl-ACP + H+ + NADH → 4-methyl-pentanoyl-ACP + NAD+ | cytosol | 1.3.1.9 | HMPREF1337_RS15130 | -
4-methyl-pentanoyl-ACPmalonyl-[acyl-carrier-protein] C-acyltransferase (decarboxylating) | 4-methyl-pentanoyl-ACP + H+ + Malonyl-[acyl-carrier protein] → 6-methyl-3-oxo-heptanoyl-ACP + acyl carrier protein + CO2 | cytosol | 2.3.1.41 | HMPREF1337_RS09125 and (HMPREF1337_RS09100 or HMPREF1337_RS15125) | -
6-methyl-3-oxo-heptanoyl-ACPNADP+ oxidoreductase | 6-methyl-3-oxo-heptanoyl-ACP + H+ + NADPH ⇌ 6-methyl-3-hydroxy-heptanoyl-ACP + NADP+ | cytosol | 1.1.1.100 | HMPREF1337_RS09105 | -
6-methyl-trans-hept-2-enoyl-ACPNAD+ oxidoreductase (A-specific) | 6-methyl-trans-hept-2-enoyl-ACP + H+ + NADH → 6-methyl-heptanoyl-ACP + NAD+ | cytosol | 1.3.1.9 | HMPREF1337_RS15130 | -
6-methyl-heptanoyl-ACPmalonyl-[acyl-carrier-protein] C-acyltransferase (decarboxylating) | 6-methyl-heptanoyl-ACP + H+ + Malonyl-[acyl-carrier protein] → 8-methyl-3-oxo-nonanoyl-ACP + acyl carrier protein + CO2 | cytosol | 2.3.1.41 | (HMPREF1337_RS09100 or HMPREF1337_RS15125) and HMPREF1337_RS09125 | -
8-methyl-3-oxo-nonanoyl-ACPNADP+ oxidoreductase | 8-methyl-3-oxo-nonanoyl-ACP + H+ + NADPH ⇌ 8-methyl-3-hydroxy-nonanoyl-ACP + NADP+ | cytosol | 1.1.1.100 | HMPREF1337_RS09105 | -
8-methyl-trans-non-2-enoyl-ACPNAD+ oxidoreductase (A-specific) | 8-methyl-trans-non-2-enoyl-ACP + H+ + NADH → 8-methyl-nonanoyl-ACP + NAD+ | cytosol | 1.3.1.9 | HMPREF1337_RS15130 | -
8-methyl-nonanoyl-ACPmalonyl-[acyl-carrier-protein] C-acyltransferase (decarboxylating) | 8-methyl-nonanoyl-ACP + H+ + Malonyl-[acyl-carrier protein] → 10-methyl-3-oxo-undecanoyl-ACP + acyl carrier protein + CO2 | cytosol | 2.3.1.41 | HMPREF1337_RS09125 and (HMPREF1337_RS15125 or HMPREF1337_RS09100) | -
10-methyl-3-oxo-undecanoyl-ACPNADP+ oxidoreductase | 10-methyl-3-oxo-undecanoyl-ACP + H+ + NADPH ⇌ 10-methyl-3-hydroxy-undecanoyl-ACP + NADP+ | cytosol | 1.1.1.100 | HMPREF1337_RS09105 | -
3-hydroxyacyl-CoA dehydratase (3-hydroxybutanoyl-CoA) | (S)-3-hydroxybutanoyl-CoA(4-) ⇌ crotonoyl-CoA(4-) + H2O | cytosol | 4.2.1.17 | WP_002357164.1 | -
3-hydroxyacyl-CoA dehydratase (3-hydroxyisobutyryl-CoA) | 2-Methylprop-2-enoyl-CoA + H2O → (S)-3-Hydroxyisobutyryl-CoA | cytosol | 4.2.1.17 | WP_002357164.1 | -
3-hydroxyacyl-CoA dehydratase (3-hydroxyoctanoyl-CoA) | (S)-3-Hydroxyoctanoyl-CoA ⇌ H2O + trans-Oct-2-enoyl-CoA | cytosol | 4.2.1.17 | WP_002357164.1 | -
3-hydroxyacyl-CoA dehydratase (3-hydroxydecanoyl-CoA) | (S)-3-Hydroxydecanoyl-CoA ⇌ trans-Dec-2-enoyl-CoA + H2O | cytosol | 4.2.1.17 | WP_002357164.1 | -
3-hydroxyacyl-CoA dehydratase (3-hydroxydodecanoyl-CoA) | (S)-3-Hydroxydodecanoyl-CoA ⇌ trans-Dodec-2-enoyl-CoA + H2O | cytosol | 4.2.1.17 | WP_002357164.1 | -
3-hydroxyacyl-CoA dehydratase (3-hydroxytetradecanoyl-CoA) | (S)-3-Hydroxytetradecanoyl-CoA ⇌ H2O + trans-Tetradec-2-enoyl-CoA | cytosol | 4.2.1.17 | WP_002357164.1 | -
3-hydroxyacyl-CoA dehydratase (3-hydroxyhexadecanoyl-CoA) | (S)-3-Hydroxyhexadecanoyl-CoA ⇌ H2O + trans-Hexadec-2-enoyl-CoA | cytosol | 4.2.1.17 | WP_002357164.1 | -
2-Methylprop-2-enoyl-CoA (2-Methylbut-2-enoyl-CoA) | 2-methylcrotonoyl-CoA(4-) + H2O ⇌ (2S,3S)-3-hydroxy-2-methylbutanoyl-CoA(4-) | cytosol | 4.2.1.17 | WP_002357164.1 | -
Fatty-Acid- Coenzyme A Ligase (Tetradecanoate) | ATP + CoA + tetradecanoate (n-C14:0) → AMP + Diphosphate + Tetradecanoyl-CoA (n-C14:0CoA) | cytosol | 6.2.1.3 | HMPREF1337_RS08645 | -
C160 Fatty Acid Activation | ATP + CoA + Hexadecanoate (n-C16:0) → AMP + Palmitoyl-CoA (n-C16:0CoA) + Diphosphate | cytosol | 6.2.1.3 | HMPREF1337_RS08645 | -
Fatty-Acid- Coenzyme A Ligase (Hexadecenoate) | ATP + CoA + Hexadecenoate (n-C16:1) ⇌ AMP + Hexadecenoyl-CoA (n-C16:1CoA) + Diphosphate | cytosol | - | HMPREF1337_RS08645 | -
C180 Fatty Acid Activation | ATP + CoA + octadecanoate (n-C18:0) → AMP + Diphosphate + Stearoyl-CoA (n-C18:0CoA) | cytosol | 6.2.1.3 | HMPREF1337_RS08645 | -
C181 Fatty Acid Activation | ATP + CoA + octadecenoate (n-C18:1) → AMP + Octadecenoyl-CoA (n-C18:1CoA) + Diphosphate | cytosol | 6.2.1.3 | HMPREF1337_RS08645 | -
fatty-acid--CoA ligase (ANTEISO15) | ATP + CoA + Fatty acid (Anteiso-C15:0) ⇌ fa4coa,Anteiso-C15:0 CoA Anteisopentadecanoyl-CoA + AMP + Diphosphate | cytosol | 6.2.1.3 | HMPREF1337_RS08645 | -
fatty-acid--CoA ligase (ANTEISO17) | ATP + CoA + Fatty acid (Anteiso-C17:0) ⇌ fa12coa,Anteiso-C17:0 CoA Anteisoheptadecanoyl-CoA + AMP + Diphosphate | cytosol | 6.2.1.3 | HMPREF1337_RS08645 | -
fatty-acid--CoA ligase (ISO14) | ATP + CoA + Fatty acid (Iso-C14:0) ⇌ AMP + fa1coa,Iso-C14:0 CoA Isotetradecanoyl-CoA + Diphosphate | cytosol | 6.2.1.3 | HMPREF1337_RS08645 | -
fatty-acid--CoA ligase (ISO15) | ATP + CoA + Fatty acid (Iso-C15:0) ⇌ AMP + fa3coa,Iso-C15:0 CoA Isopentadecanoyl-CoA + Diphosphate | cytosol | 6.2.1.3 | HMPREF1337_RS08645 | -
fatty-acid--CoA ligase (ISO16) | ATP + CoA + Fatty acid (iso-C16:0) ⇌ AMP + fa6coa,Iso-C16:0 CoA Isohexadecanoyl-CoA + Diphosphate | cytosol | 6.2.1.3 | HMPREF1337_RS08645 | -
fatty-acid--CoA ligase (ISO17) | ATP + CoA + Fatty acid (Iso-C17:0) ⇌ AMP + fa11coa, Iso-C17:0 CoA Isoheptadecanoyl-CoA + Diphosphate | cytosol | 6.2.1.3 | HMPREF1337_RS08645 | -
beta-ketoacyl-ACP synthase | Acetyl-ACP + H+ + Malonyl-[acyl-carrier protein] → acyl carrier protein + Acetoacetyl-ACP + CO2 | cytosol | 2.3.1.41 | HMPREF1337_RS09125 and (HMPREF1337_RS09100 or HMPREF1337_RS15125) | -
3-oxoacyl-[acyl-carrier-protein] reductase (n-C4:0) | Acetoacetyl-ACP + H+ + NADPH ⇌ (3R)-3-Hydroxyacyl-[acyl-carrier protein] + NADP+ | cytosol | 1.1.1.100 | HMPREF1337_RS09105 | -
3-hydroxyacyl-[acyl-carrier-protein] dehydratase (n-C4:0) | (3R)-3-Hydroxyacyl-[acyl-carrier protein] → But-2-enoyl-[acyl-carrier protein] + H2O | cytosol | 4.2.1.59 | - | -
enoyl-[acyl-carrier-protein] reductase (NADH) (n-C4:0) | But-2-enoyl-[acyl-carrier protein] + H+ + NADH → Butyryl-ACP (n-C4:0ACP) + NAD+ | cytosol | 1.3.1.9 | HMPREF1337_RS15130 | -
3-oxoacyl-[acyl-carrier-protein] synthase (n-C6:0) | Butyryl-ACP (n-C4:0ACP) + H+ + Malonyl-[acyl-carrier protein] → 3-Oxohexanoyl-[acyl-carrier protein] + acyl carrier protein + CO2 | cytosol | 2.3.1.41 | HMPREF1337_RS09125 and (HMPREF1337_RS09100 or HMPREF1337_RS15125) | -
3-oxoacyl-[acyl-carrier-protein] reductase (n-C6:0) | 3-Oxohexanoyl-[acyl-carrier protein] + H+ + NADPH ⇌ (R)-3-Hydroxyhexanoyl-[acyl-carrier protein] + NADP+ | cytosol | 1.1.1.100 | HMPREF1337_RS09105 | -
3-hydroxyacyl-[acyl-carrier-protein] dehydratase (n-C6:0) | (R)-3-Hydroxyhexanoyl-[acyl-carrier protein] → H2O + trans-Hex-2-enoyl-[acyl-carrier protein] | cytosol | 4.2.1.59 | - | -
enoyl-[acyl-carrier-protein] reductase (NADH) (n-C6:0) | H+ + NADH + trans-Hex-2-enoyl-[acyl-carrier protein] → Hexanoyl-ACP (n-C6:0ACP) + NAD+ | cytosol | 1.3.1.9 | HMPREF1337_RS15130 | -
3-oxoacyl-[acyl-carrier-protein] synthase (n-C8:0) | H+ + Hexanoyl-ACP (n-C6:0ACP) + Malonyl-[acyl-carrier protein] → 3-Oxooctanoyl-[acyl-carrier protein] + acyl carrier protein + CO2 | cytosol | 2.3.1.41 | HMPREF1337_RS09125 and (HMPREF1337_RS09100 or HMPREF1337_RS15125) | -
3-oxoacyl-[acyl-carrier-protein] reductase (n-C8:0) | 3-Oxooctanoyl-[acyl-carrier protein] + H+ + NADPH ⇌ (R)-3-Hydroxyoctanoyl-[acyl-carrier protein] + NADP+ | cytosol | 1.1.1.100 | HMPREF1337_RS09105 | -
3-hydroxyacyl-[acyl-carrier-protein] dehydratase (n-C8:0) | (R)-3-Hydroxyoctanoyl-[acyl-carrier protein] → H2O + trans-Oct-2-enoyl-[acyl-carrier protein] | cytosol | 4.2.1.59 | - | -
enoyl-[acyl-carrier-protein] reductase (NADH) (n-C8:0) | H+ + NADH + trans-Oct-2-enoyl-[acyl-carrier protein] → NAD+ + Octanoyl-ACP (n-C8:0ACP) | cytosol | 1.3.1.9 | HMPREF1337_RS15130 | -
3-oxoacyl-[acyl-carrier-protein] synthase (n-C10:0) | H+ + Malonyl-[acyl-carrier protein] + Octanoyl-ACP (n-C8:0ACP) → 3-Oxodecanoyl-[acyl-carrier protein] + acyl carrier protein + CO2 | cytosol | 2.3.1.41 | (HMPREF1337_RS09100 or HMPREF1337_RS15125) and HMPREF1337_RS09125 | -
3-oxoacyl-[acyl-carrier-protein] reductase (n-C10:0) | 3-Oxodecanoyl-[acyl-carrier protein] + H+ + NADPH ⇌ (R)-3-Hydroxydecanoyl-[acyl-carrier protein] + NADP+ | cytosol | 1.1.1.100 | HMPREF1337_RS09105 | -
3-hydroxyacyl-[acyl-carrier-protein] dehydratase (n-C10:0) | (R)-3-Hydroxydecanoyl-[acyl-carrier protein] → H2O + trans-Dec-2-enoyl-[acyl-carrier protein] | cytosol | 4.2.1.59 | - | -
enoyl-[acyl-carrier-protein] reductase (NADH) (n-C10:0) | H+ + NADH + trans-Dec-2-enoyl-[acyl-carrier protein] → Decanoyl-ACP (n-C10:0ACP) + NAD+ | cytosol | 1.3.1.9 | HMPREF1337_RS15130 | -
3-oxoacyl-[acyl-carrier-protein] synthase (n-C12:0) | Decanoyl-ACP (n-C10:0ACP) + H+ + Malonyl-[acyl-carrier protein] → 3-Oxododecanoyl-[acyl-carrier protein] + acyl carrier protein + CO2 | cytosol | 2.3.1.41 | (HMPREF1337_RS15125 or HMPREF1337_RS09100) and HMPREF1337_RS09125 | -
3-oxoacyl-[acyl-carrier-protein] reductase (n-C12:0) | 3-Oxododecanoyl-[acyl-carrier protein] + H+ + NADPH ⇌ (R)-3-Hydroxydodecanoyl-[acyl-carrier protein] + NADP+ | cytosol | 1.1.1.100 | HMPREF1337_RS09105 | -
3-hydroxyacyl-[acyl-carrier-protein] dehydratase (n-C12:0) | (R)-3-Hydroxydodecanoyl-[acyl-carrier protein] → H2O + trans-Dodec-2-enoyl-[acyl-carrier protein] | cytosol | 4.2.1.59 | - | -
enoyl-[acyl-carrier-protein] reductase (NADH) (n-C12:0) | H+ + NADH + trans-Dodec-2-enoyl-[acyl-carrier protein] → Dodecanoyl-ACP (n-C12:0ACP) + NAD+ | cytosol | 1.3.1.9 | HMPREF1337_RS15130 | -
3-oxoacyl-[acyl-carrier-protein] synthase (n-C14:0) | Dodecanoyl-ACP (n-C12:0ACP) + H+ + Malonyl-[acyl-carrier protein] → 3-Oxotetradecanoyl-[acyl-carrier protein] + acyl carrier protein + CO2 | cytosol | 2.3.1.41 | (HMPREF1337_RS15125 or HMPREF1337_RS09100) and HMPREF1337_RS09125 | -
3-oxoacyl-[acyl-carrier-protein] reductase (n-C14:0) | 3-Oxotetradecanoyl-[acyl-carrier protein] + H+ + NADPH ⇌ (R)-3-Hydroxytetradecanoyl-[acyl-carrier protein] + NADP+ | cytosol | 1.1.1.100 | HMPREF1337_RS09105 | -
3-hydroxyacyl-[acyl-carrier-protein] dehydratase (n-C14:0) | (R)-3-Hydroxytetradecanoyl-[acyl-carrier protein] → H2O + trans-Tetradec-2-enoyl-[acyl-carrier protein] | cytosol | 4.2.1.59 | - | -
enoyl-[acyl-carrier-protein] reductase (NADH) (n-C14:0) | H+ + NADH + trans-Tetradec-2-enoyl-[acyl-carrier protein] → Myristoyl-ACP (n-C14:0ACP) + NAD+ | cytosol | 1.3.1.9 | HMPREF1337_RS15130 | -
3-oxoacyl-[acyl-carrier-protein] synthase (n-C16:0) | H+ + Malonyl-[acyl-carrier protein] + Myristoyl-ACP (n-C14:0ACP) → 3-Oxohexadecanoyl-[acyl-carrier protein] + acyl carrier protein + CO2 | cytosol | 2.3.1.41 | (HMPREF1337_RS09100 or HMPREF1337_RS15125) and HMPREF1337_RS09125 | -
3-oxoacyl-[acyl-carrier-protein] reductase (n-C16:0) | 3-Oxohexadecanoyl-[acyl-carrier protein] + H+ + NADPH ⇌ R-3-hydroxypalmitoyl-[acyl-carrier protein] + NADP+ | cytosol | 1.1.1.100 | HMPREF1337_RS09105 | -
3-hydroxyacyl-[acyl-carrier-protein] dehydratase (n-C16:0) | R-3-hydroxypalmitoyl-[acyl-carrier protein] → H2O + trans-Hexadec-2-enoyl-[acyl-carrier protein] | cytosol | 4.2.1.59 | - | -
enoyl-[acyl-carrier-protein] reductase (NADH) (n-C16:0) | H+ + NADH + trans-Hexadec-2-enoyl-[acyl-carrier protein] → NAD+ + Palmitoyl-ACP (n-C16:0ACP) | cytosol | 1.3.1.9 | HMPREF1337_RS15130 | -
3-oxoacyl-[acyl-carrier-protein] synthase (n-C18:0) | H+ + Malonyl-[acyl-carrier protein] + Palmitoyl-ACP (n-C16:0ACP) → 3-Oxooctadecanoyl-[acyl-carrier protein] + acyl carrier protein + CO2 | cytosol | 2.3.1.41 | HMPREF1337_RS09125 and (HMPREF1337_RS15125 or HMPREF1337_RS09100) | -
3-oxoacyl-[acyl-carrier-protein] reductase (n-C18:0) | 3-Oxooctadecanoyl-[acyl-carrier protein] + H+ + NADPH ⇌ (R)-3-Hydroxyoctadecanoyl-[acyl-carrier protein] + NADP+ | cytosol | 1.1.1.100 | HMPREF1337_RS09105 | -
3-hydroxyacyl-[acyl-carrier-protein] dehydratase (n-C18:0) | (R)-3-Hydroxyoctadecanoyl-[acyl-carrier protein] → H2O + trans-octadec-2-enoyl-[acyl-carrier protein] | cytosol | 4.2.1.59 | - | -
enoyl-[acyl-carrier-protein] reductase (NADH) (n-C18:0) | H+ + NADH + trans-octadec-2-enoyl-[acyl-carrier protein] → NAD+ + Octadecanoyl-ACP (n-C18:0ACP) | cytosol | 1.3.1.9 | HMPREF1337_RS15130 | -